Exchange/demand reaction in Bacillus cereus TIAC219
Subsystem of AGORA2 Bacillus cereus TIAC219, a genome-scale metabolic model of Bacillus cereus TIAC219, version 2.01. It holds 213 reactions and 143 genes.

1. Demand for ATP, Cytosolic (DM_atp_c_)
   ATP + Water -> ADP + proton + hydrogenphosphate  (cytosol)

2. DNA replication (dreplication)
   -> DNA replication  (cytosol)
   Genes: IAY_RS05055 and IAY_RS26865 and IAY_RS31345 and (IAY_RS24350 or WP_001282868.1) and unknown gene and IAY_RS03545 and (IAY_RS20200 or WP_000982014.1 or WP_000981963.1 or IAY_RS24455) and (IAY_RS19155 or IAY_RS29500 or IAY_RS20975 or IAY_RS12215 or IAY_RS08740 or IAY_RS15425 or IAY_RS04210) and IAY_RS24275 and (IAY_RS08900 or IAY_RS07295 or WP_000528221.1 or IAY_RS11125 or IAY_RS14110 or WP_000974532.1) and (IAY_RS06115 or WP_000375173.1) and (IAY_RS11070 or IAY_RS26990) and IAY_RS07435 and IAY_RS03550 and (IAY_RS22510 or IAY_RS24370) and (WP_001199753.1 or IAY_RS06120) and IAY_RS31340 and (WP_000435979.1 or IAY_RS24355) and IAY_RS24230 and IAY_RS05160 and (WP_000520734.1 or WP_001286957.1 or IAY_RS04980 or WP_000520757.1) and unknown gene and (WP_000428018.1 or IAY_RS24375)

3. Protein biosynthesis (pbiosynthesis)
   -> Protein biosynthesis  (cytosol)
   Genes: IAY_RS05015 and IAY_RS11500 and (IAY_RS02255 or IAY_RS17020) and (IAY_RS07160 or IAY_RS07535) and IAY_RS11455 and (IAY_RS25020 or IAY_RS20230) and IAY_RS31270 and IAY_RS07365 and IAY_RS27245 and IAY_RS11420 and IAY_RS11450 and (IAY_RS05300 or IAY_RS20245) and IAY_RS11445 and IAY_RS11320 and IAY_RS11470 and IAY_RS26775 and IAY_RS07430 and (IAY_RS04590 or IAY_RS24060 or WP_000655456.1) and IAY_RS11405 and IAY_RS11465 and IAY_RS24460 and IAY_RS11355 and IAY_RS11435 and (WP_000598805.1 or IAY_RS05150) and (IAY_RS31665 or IAY_RS27270) and unknown gene and IAY_RS04855 and IAY_RS11400 and IAY_RS24475 and (IAY_RS20260 or IAY_RS07830) and (IAY_RS21020 or IAY_RS26855) and IAY_RS26785 and IAY_RS11505 and IAY_RS24380 and IAY_RS05105 and IAY_RS27700 and IAY_RS08030 and IAY_RS11395 and IAY_RS11415 and IAY_RS24450 and IAY_RS11440 and IAY_RS11265 and IAY_RS04950 and IAY_RS24195 and IAY_RS05035 and IAY_RS26780 and IAY_RS11495 and IAY_RS11390 and IAY_RS26845 and IAY_RS11350 and IAY_RS11545 and IAY_RS31280 and unknown gene and IAY_RS11370 and IAY_RS11275 and unknown gene and IAY_RS11385 and IAY_RS11425 and IAY_RS26335 and IAY_RS11430 and IAY_RS08040 and IAY_RS11410 and IAY_RS31275 and IAY_RS11460 and IAY_RS07760 and IAY_RS11540 and IAY_RS26840 and IAY_RS11325 and IAY_RS05440 and IAY_RS11315 and IAY_RS11380 and IAY_RS23990 and IAY_RS11375 and IAY_RS07835 and IAY_RS25180 and IAY_RS11515 and IAY_RS24310

4. RNA transcription (rtranscription)
   -> RNA transcription  (cytosol)
   Genes: IAY_RS15295 and unknown gene and IAY_RS11335 and IAY_RS05020 and IAY_RS24515 and IAY_RS11340 and unknown gene and IAY_RS04895 and IAY_RS05060 and IAY_RS11510 and (WP_000764066.1 or IAY_RS07290 or IAY_RS14185) and (WP_000726621.1 or IAY_RS24385) and IAY_RS24510

Boundary reactions, cytosol, leaves the system: 2-(Hydroxymethyl)phenol; 4-Hydroxy-benzyl alcohol; 5-deoxyribose; 5-Methylthio-D-ribose; S-Adenosyl-4-methylthio-2-oxobutanoate; Hydroquinone; Sodium; Biotin; 5-Deoxyadenosine; teichuronic acid (GlcA + GalNac, 45 repeating unit); [ThiS protein].

Boundary reactions, cytosol, both ways: 4,5-dihydroxy-2,3-pentanedione; Produced biomass; Peptidoglycan polymer (n-1 subunits); Sulfur; Thiocarboxy-[ThiS protein].

Boundary reactions, extracellular space, both ways: 2-Hydroxyphenylacetate; 2-Oxobutanoate; 4-Aminobutanoate; 5-Aminosalicylic Acid (Mesalamine); 5-Fluorouracil; 7-Aminoclonazepam; chenodeoxycholate; L-cysteate(1-); Tyr-194 of apo-glycogenin protein (primer for glycogen synthesis); Acetate; N-Acetyl-5-Aminosalicylic Acid; Acetoacetate; Acetaldehyde; N-acetyl-D-glucosamine; N-Acetylisoniazid; (R)-Acetoin; Adenosine; Adenosylcobalamin; D-alanine; L-alanine; L-alanyl-L-aspartate; L-alanyl-L-glutamine; L-alanyl-L-glutamate; L-alanylglycine; L-alanyl-L-histidine; L-alanyl-L-leucine; L-alanyl-L-threonine; 7-Amino Nitrozepam; Arbutin; L-arginine; Arsenobetaine; L-asparagine; arsenite; arsenate; L-aspartate; (R)-3-hydroxybutyrate; R R 2 3 Butanediol; Biotin; Butyrate; butanesulfonate; benzoate; Benzamide; calcium(2+); Cadmium; cellobiose; L-cysteinylglycine; Chloramphenicol; Choline; Cholate; Citrate; Chloride; Carbon dioxide; Co2+; crotonobetaine; Cu2+; L-cysteine; Cytidine; Clonazepam; 2-deoxyadenosine; deoxycholic acid; Deoxycytidine; Dextrin; Gemcitabine; 2,2-Difluorodeoxyuridine; glycochenodeoxycholate; Deoxyguanosine; Deoxyinosine; 2-deoxy-D-ribose; Deoxyuridine; ethanesulfonate; Ethanol; 5-Fluorocytosine; Fe2+; Fe3+; Ferrichrome; Folate; Formate; D-Fructose; galactitol; D-Glucosamine; gamma-butyrobetaine; glycolaldehyde; glycocholate; D-glucose; D-gluconate; L-glutamine; L-glutamate; Glycine; Glycyl-L-asparagine; Glycyl-L-aspartate; glycine betaine; Glycerol; Glycerol 3-phosphate; Gly-Cys; Glycyl-L-glutamine; Glycyl-L-glutamate; glycogen, structure 2 (glycogenin-1,6-{7[1,4-Glc], 4[1,4-Glc]}); glycogen, structure 4 (glycogenin-1,6-{2[1,4-Glc], [1,4-Glc]}); glycogen, structure 5 (glycogenin-2[1,4-Glc]); Glycylleucine; Glycyl-L-methionine; Glycylphenylalanine; Glycylproline; Glycyl-L-tyrosine; proton; Water; Hydrogen sulfide; hexanesulfonate; Hg2+; L-histidine; Hypoxanthine; L-isoleucine; Inosine; Isethionic acid; Isoniazid; potassium; Kestose (2 fru, 1 glc inulin-type fructo-oligosaccharide); Kestopentaose (4 fru, 1 glc inulin-type fructo-oligosaccharide); Kestotetraose (3 fru, 1 glc inulin-type fructo-oligosaccharide); D-lactate; L-lactate; L-leucine; L-lysine; Maltose; Maltohexaose; maltotriose; D-Mannose; methanol; D-Methionine; L-methionine; L-methionyl-L-alanine; L-methionine-R-sulfoxide; L-Methionine Sulfoxide; magnesium; Mn2+; D-Mannitol; Molybdate; 3-(n-Morpholino)Propanesulfonic Acid; Menaquinone 7; Menaquinone 8; methanesulfonate; Sodium; Nicotinate; Nitrosochloramphenicol; Ammonium; NMN; Nitrite; Nitrate; Nitrazepam, Benzalin, Neozepam; O2.

Boundary reactions, extracellular space, both ways: Ornithine; Orotate; oxalate(2-); Lead; L-phenylalanine; Protoheme; hydrogenphosphate; Pimelate; (R)-Pantothenate; Diphosphate; L-proline; Putrescine; Pyruvate; R406; R788 (Fostamatinib); D-ribose; Riboflavin; Salicin; D-glucitol; D-serine; L-serine; sulfate; Spermidine; starch, structure 1 (1,6-{7[1,4-Glc], 4[1,4-Glc]}); starch, structure 2 (1,6-{2[1,4-Glc], [1,4-Glc]}); Succinate; Sucrose; sulfoacetate; Taurine; taurocholate; taurochenodeoxycholate; Taurodeoxycholic acid; Thiamin; L-threonine; Thymidine; Trehalose; L-tryptophan; L-tyrosine; uracil; Uridine; L-valine; Xanthine; Zinc.

Genes: IAY_RS05055, IAY_RS26865, IAY_RS31345, IAY_RS24350, WP_001282868.1, IAY_RS03545, IAY_RS20200, WP_000982014.1, WP_000981963.1, IAY_RS24455, IAY_RS19155, IAY_RS29500, IAY_RS20975, IAY_RS12215, IAY_RS08740, IAY_RS15425, IAY_RS04210, IAY_RS24275, IAY_RS08900, IAY_RS07295, WP_000528221.1, IAY_RS11125, IAY_RS14110, WP_000974532.1, IAY_RS06115, WP_000375173.1, IAY_RS11070, IAY_RS26990, IAY_RS07435, IAY_RS03550, IAY_RS22510, IAY_RS24370, WP_001199753.1, IAY_RS06120, IAY_RS31340, WP_000435979.1, IAY_RS24355, IAY_RS24230, IAY_RS05160, WP_000520734.1, WP_001286957.1, IAY_RS04980, WP_000520757.1, WP_000428018.1, IAY_RS24375, IAY_RS05015, IAY_RS11500, IAY_RS02255, IAY_RS17020, IAY_RS07160, IAY_RS07535, IAY_RS11455, IAY_RS25020, IAY_RS20230, IAY_RS31270, IAY_RS07365, IAY_RS27245, IAY_RS11420, IAY_RS11450, IAY_RS05300, IAY_RS20245, IAY_RS11445, IAY_RS11320, IAY_RS11470, IAY_RS26775, IAY_RS07430, IAY_RS04590, IAY_RS24060, WP_000655456.1, IAY_RS11405, IAY_RS11465, IAY_RS24460, IAY_RS11355, IAY_RS11435, WP_000598805.1, IAY_RS05150, IAY_RS31665, IAY_RS27270, IAY_RS04855, IAY_RS11400, IAY_RS24475, IAY_RS20260, IAY_RS07830, IAY_RS21020, IAY_RS26855, IAY_RS26785, IAY_RS11505, IAY_RS24380, IAY_RS05105, IAY_RS27700, IAY_RS08030, IAY_RS11395, IAY_RS11415, IAY_RS24450, IAY_RS11440, IAY_RS11265, IAY_RS04950, IAY_RS24195, IAY_RS05035, IAY_RS26780, IAY_RS11495, IAY_RS11390, IAY_RS26845, IAY_RS11350, IAY_RS11545, IAY_RS31280, IAY_RS11370, IAY_RS11275, IAY_RS11385, IAY_RS11425, IAY_RS26335, IAY_RS11430, IAY_RS08040, IAY_RS11410, IAY_RS31275, IAY_RS11460, IAY_RS07760, IAY_RS11540, IAY_RS26840, IAY_RS11325, IAY_RS05440, IAY_RS11315, IAY_RS11380, IAY_RS23990, IAY_RS11375, IAY_RS07835, IAY_RS25180, IAY_RS11515, IAY_RS24310, IAY_RS15295, IAY_RS11335, IAY_RS05020, IAY_RS24515, IAY_RS11340, IAY_RS04895, IAY_RS05060, IAY_RS11510, WP_000764066.1, IAY_RS07290, IAY_RS14185, WP_000726621.1, IAY_RS24385, IAY_RS24510